A KEGG organism pathway
Organism: Leclercia sp. W6 (Prokaryotes > Bacteria > Enterobacteria > Leclercia)
Genes are placed on KEGG's reference pathway by orthology. The organism may not use every step.

Reaction sequence 1:
Step 1: D-Glucuronate <=> D-Fructuronate (R01482, EC 5.3.1.12). Catalysed by glucuronate isomerase: DVA43_21080.
Step 2: D-Fructuronate <=> D-Mannonate. D-Mannonate + NAD+ <=> D-Fructuronate + NADH + H+ (R02454, EC 1.1.1.57). Catalysed by fructuronate reductase: DVA43_06800.
Step 3: D-Mannonate <=> 2-Dehydro-3-deoxy-D-gluconate. D-Mannonate <=> 2-Dehydro-3-deoxy-D-gluconate + H2O (R05606, EC 4.2.1.8). Catalysed by mannonate dehydratase: uxuA (DVA43_02105); mannonate dehydratase: DVA43_07115.
Step 4: 2-Dehydro-3-deoxy-D-gluconate <=> 2-Dehydro-3-deoxy-6-phospho-D-gluconate. ATP + 2-Dehydro-3-deoxy-D-gluconate <=> ADP + 2-Dehydro-3-deoxy-6-phospho-D-gluconate (R01541, EC 2.7.1.45). Catalysed by 2-dehydro-3-deoxygluconokinase: DVA43_16735, DVA43_19155.
Step 5: 2-Dehydro-3-deoxy-6-phospho-D-gluconate <=> Pyruvate + D-Glyceraldehyde 3-phosphate. 2-Dehydro-3-deoxy-6-phospho-D-gluconate <=> D-Glyceraldehyde 3-phosphate + Pyruvate (R05605, EC 4.1.2.14). Catalysed by 2-dehydro-3-deoxyphosphogluconate aldolase / (4S)-4-hydroxy-2-oxoglutarate aldolase: DVA43_03720.

Reaction sequence 2:
Step 1: D-Galacturonate <=> D-Tagaturonate (R01983, EC 5.3.1.12). Catalysed by glucuronate isomerase: DVA43_21080.
Step 2: D-Tagaturonate => D-Altronate. D-Altronate + NAD+ <=> D-Tagaturonate + NADH + H+ (R02555, EC 1.1.1.58). Catalysed by tagaturonate reductase: DVA43_06575.
Step 3: D-Altronate => 2-Dehydro-3-deoxy-D-gluconate. D-Altronate <=> 2-Dehydro-3-deoxy-D-gluconate + H2O (R01540, EC 4.2.1.7). Catalysed by altronate hydrolase: DVA43_21085.
Step 4: 2-Dehydro-3-deoxy-D-gluconate <=> 2-Dehydro-3-deoxy-6-phospho-D-gluconate. Reaction R01541 (DVA43_16735, DVA43_19155), as in step 4 of reaction sequence 1.
Step 5: 2-Dehydro-3-deoxy-6-phospho-D-gluconate <=> Pyruvate + D-Glyceraldehyde 3-phosphate. Reaction R05605 (DVA43_03720), as in step 5 of reaction sequence 1.

Further reactions:
  UDP-glucose <=> UDP-glucuronate. UDP-glucose + H2O + 2 NAD+ <=> UDP-glucuronate + 2 NADH + 2 H+ (R00286, EC 1.1.1.22). Catalysed by UDPglucose 6-dehydrogenase: DVA43_02860.
  D-Xylulose <=> D-Xylulose 5-phosphate. ATP + D-Xylulose <=> ADP + D-Xylulose 5-phosphate (R01639, EC 2.7.1.17). Catalysed by xylulokinase: DVA43_16795.
  Pectin => Pectate. Pectin + n H2O <=> n Methanol + Pectate (R02362, EC 3.1.1.11). Catalysed by pectinesterase: DVA43_11115.
  D-Glucose 1-phosphate => UDP-glucose. UTP + D-Glucose 1-phosphate <=> Diphosphate + UDP-glucose (R00289, EC 2.7.7.9). Catalysed by UTP--glucose-1-phosphate uridylyltransferase: galF (DVA43_02790), DVA43_04585.
  L-Gulonate <=> D-Fructuronate. L-Gulonate + NAD+ <=> D-Fructuronate + NADH + H+ (R10848, EC 1.1.1.380). Catalysed by L-gulonate 5-dehydrogenase: DVA43_07110.
  3-Dehydro-L-gulonate 6-phosphate => L-Xylulose 5-phosphate. 3-Dehydro-L-gulonate 6-phosphate + H+ <=> L-Xylulose 5-phosphate + CO2 (R07125, EC 4.1.1.85). Catalysed by 3-dehydro-L-gulonate-6-phosphate decarboxylase: DVA43_15600.
  L-Xylulose <=> L-Xylulose 1-phosphate. ATP + L-Xylulose <=> ADP + L-Xylulose 1-phosphate (R01902, EC 2.7.1.5). Catalysed by rhamnulokinase: DVA43_18405.
  L-Xylulose 1-phosphate <=> Glycerone phosphate + Glycolaldehyde (R01785, EC 4.1.2.19). Catalysed by rhamnulose-1-phosphate aldolase: DVA43_18395.
  D-Xylonate <=> 2-Dehydro-3-deoxy-D-xylonate. D-Xylonate <=> 2-Dehydro-3-deoxy-D-xylonate + H2O (R02429, EC 4.2.1.82). Catalysed by xylonate dehydratase: DVA43_15280.
  2-Dehydro-3-deoxy-D-xylonate <=> Pyruvate. 2-Dehydro-3-deoxy-D-xylonate <=> Pyruvate + Glycolaldehyde (R01782, EC 4.1.2.28). Catalysed by 2-dehydro-3-deoxy-D-pentonate aldolase: DVA43_15285.
  D-Xylose <=> D-Xylulose (R01432, EC 5.3.1.5). Catalysed by xylose isomerase: xylA (DVA43_16800).
  D-Xylulose <=> D-Lyxose (R01898, EC 5.3.1.15). Catalysed by D-lyxose ketol-isomerase: DVA43_16120.
  Pectate => 4-(4-Deoxy-alpha-D-gluc-4-enuronosyl)-D-galacturonate. Pectate <=> 4-(4-Deoxy-alpha-D-gluc-4-enuronosyl)-D-galacturonate + Pectate (R02361, EC 4.2.2.9). Catalysed by pectate disaccharide-lyase: DVA43_17990.
  4-(4-Deoxy-alpha-D-gluc-4-enuronosyl)-D-galacturonate => 5-Dehydro-4-deoxy-D-glucuronate. 4-(4-Deoxy-alpha-D-gluc-4-enuronosyl)-D-galacturonate <=> 2 5-Dehydro-4-deoxy-D-glucuronate (R04382, EC 4.2.2.6). Catalysed by oligogalacturonide lyase: DVA43_22505.
  Digalacturonate => 4-Deoxy-L-threo-hex-4-enopyranuronate. Digalacturonate <=> 4-Deoxy-L-threo-hex-4-enopyranuronate + D-Galacturonate (R13198, EC 4.2.2.6). Catalysed by oligogalacturonide lyase: DVA43_22505.
  4-Deoxy-L-threo-hex-4-enopyranuronate <=> 5-Dehydro-4-deoxy-D-glucuronate (R13196, EC 4.2.99.25). Catalysed by unsaturated pyranuronate lyase: DVA43_22915.
  2-Dehydro-3-deoxy-D-gluconate <=> (4S)-4,6-Dihydroxy-2,5-dioxohexanoate. 2-Dehydro-3-deoxy-D-gluconate + NAD+ <=> (4S)-4,6-Dihydroxy-2,5-dioxohexanoate + NADH + H+ (R01542, EC 1.1.1.127). Catalysed by 2-dehydro-3-deoxy-D-gluconate 5-dehydrogenase: kduD (DVA43_08265).
  D-Ribulose 5-phosphate <=> D-Xylulose 5-phosphate (R01529, EC 5.1.3.1). Catalysed by ribulose-phosphate 3-epimerase: DVA43_19830.
  D-Ribitol 5-phosphate <=> D-Ribulose 5-phosphate. D-Ribitol 5-phosphate + NADP+ <=> D-Ribulose 5-phosphate + NADPH + H+ (R01525, EC 1.1.1.405). Catalysed by ribitol-5-phosphate 2-dehydrogenase (NADP+) / D-ribitol-5-phosphate cytidylyltransferase: DVA43_14810.
  D-Ribulose <=> D-Ribulose 5-phosphate. ATP + D-Ribulose <=> ADP + D-Ribulose 5-phosphate (R01526, EC 2.7.1.16). Catalysed by L-ribulokinase: araB (DVA43_14180).
  L-Arabinose <=> L-Ribulose (R01761, EC 5.3.1.4). Catalysed by L-arabinose isomerase: DVA43_14185.
  L-Ribulose <=> L-Ribulose 5-phosphate. ATP + L-Ribulose <=> ADP + L-Ribulose 5-phosphate (R02439, EC 2.7.1.16). Catalysed by L-ribulokinase: araB.
  L-Ribulose 5-phosphate <=> L-Xylulose 5-phosphate (R03244, EC 5.1.3.22). Catalysed by L-ribulose-5-phosphate 3-epimerase: DVA43_15595.
  L-Ribulose 5-phosphate <=> D-Xylulose 5-phosphate (R05850, EC 5.1.3.4). Catalysed by L-ribulose-5-phosphate 4-epimerase: araD (DVA43_14190), DVA43_15590.
  D-Ribitol 5-phosphate <=> CDP-ribitol. CTP + D-Ribitol 5-phosphate <=> Diphosphate + CDP-ribitol (R02921, EC 2.7.7.40). Catalysed by ribitol-5-phosphate 2-dehydrogenase (NADP+) / D-ribitol-5-phosphate cytidylyltransferase: DVA43_14810.

The pathway described above: Pentose and glucuronate interconversions - Leclercia sp. W6
KEGG pathway ley00040
Class: Metabolism > Carbohydrate metabolism

Modules complete in this genome:
  Glucuronate degradation, glucuronate => pyruvate + glyceraldehyde-3P (M00061)
  Galacturonate degradation, bacteria, galacturonate => pyruvate + glyceraldehyde-3P (M00631)
